Glutathione metabolism in Tardibacter chloracetimidivorans
Subsystem of 1921510.0 (lanl/friendlyNets), a genome-scale metabolic model of Tardibacter chloracetimidivorans. It holds 6 reactions and 9 genes.
The model file names no subsystems; reactions are grouped by the subsystem or pathway that their identifiers have in BiGG, VMH, KEGG or MetaCyc, so a group may be only a fragment of its pathway.

- ATP + Glycine + gamma-Glutamylcysteine → ADP + Phosphate + GSH + H+ in the cytosol. gamma-L-Glutamyl-L-cysteine:glycine ligase (ADP-forming) (EC 6.3.2.3), encoded by WP_072596990.1.
- H2O2 + 2 GSH → Oxidized glutathione + 2 H2O in the cytosol. Glutathione:hydrogen-peroxide oxidoreductase (EC 1.11.1.9), encoded by WP_072596645.1 or WP_072596576.1.
- NADP + 2 GSH ⇌ NADPH + H+ + Oxidized glutathione in the cytosol. glutathione:NADP+ oxidoreductase (EC 1.6.4.2, 1.8.1.7), encoded by WP_072595910.1.
- H2O + GSH ⇌ L-Glutamate + Cys-Gly in the cytosol. glutathione gamma-glutamylaminopeptidase (EC 2.3.2.2, 3.4.19.13), encoded by WP_072598127.1.
- L-Glutamate + L-Cysteine + ATP → ADP + Phosphate + H+ + gamma-Glutamylcysteine in the cytosol. L-Glutamate:L-cysteine gamma-ligase (ADP-forming) (EC 6.3.2.2), encoded by WP_072597833.1.
- H2O + Cys-Gly ⇌ Glycine + L-Cysteine in the cytosol. L-cysteinylglycine dipeptidase (EC 3.4.11.1, 3.4.11.2, 3.4.11.23), encoded by WP_072598037.1 or WP_072598349.1 or WP_072595795.1.

Genes: WP_072596990.1, WP_072597833.1, WP_072598037.1, WP_072598349.1, WP_072595795.1, WP_072596645.1, WP_072596576.1, WP_072598127.1, WP_072595910.1